One subsystem of . (ModelSEED/MicrobiomeNotebooks), a genome-scale metabolic model of Odoribacter splanchnicus DSM 20712: 14 reactions and 14 genes.
The model file names no subsystems; reactions are grouped by the subsystem or pathway that their identifiers have in BiGG, VMH, KEGG or MetaCyc, so a group may be only a fragment of its pathway.

- H2O + 5-Methylthioadenosine <=> Adenine + 5-Methylthio-D-ribose in the cytosol. Methylthioadenosine methylthioribohydrolase (EC 3.2.2.16, 3.2.2.9), encoded by GBBCGM_00715 and GBBCGM_00715.
- H2O + S-Adenosyl-homocysteine <=> Adenine + S-Ribosylhomocysteine in the cytosol. S-Adenosyl-L-homocysteine homocysteinylribohydrolase (EC 3.2.2.9), encoded by GBBCGM_00715.
- S-Ribosylhomocysteine => Homocysteine + N-(3-Oxododecanoyl)homoserine lactone in the cytosol. S-(5-deoxy-D-ribos-5-yl)-L-homocysteine homocysteine-lyase[(4S)-4,5-dihydroxypentan-2,3-dione-forming] (EC 4.4.1.21), encoded by GBBCGM_00720.
- Homocysteine + 5-Methyltetrahydropteroyltri-L-glutamate <=> L-Methionine + Tetrahydropteroyltri-L-glutamate in the cytosol. 5-Methyltetrahydropteroyltri-L-glutamate:L-homocysteine S-methyltransferase (EC 2.1.1.14), encoded by GBBCGM_10530.
- H2O + ATP + L-Methionine => Phosphate + PPi + S-Adenosyl-L-methionine + H+ in the cytosol. ATP:L-methionine S-adenosyltransferase (EC 2.5.1.6), encoded by GBBCGM_11330.
- H2O + L-Methionine + trdox <=> L-Methionine S-oxide + trdrd in the cytosol. L-methionine:oxidized-thioredoxin S-oxidoreductase (EC 1.8.4.13, 1.8.4.14), encoded by GBBCGM_01600 or GBBCGM_03025.
- H2S2O3 + O-Acetyl-L-homoserine + trdrd => Acetate + H+ + Sulfite + Homocysteine + trdox in the cytosol. O-acetyl-L-homoserine acetate-lyase (L-homocysteine forming), no gene assigned.
- Homocysteine + 5-Methyltetrahydrofolate <=> L-Methionine + Tetrahydrofolate in the cytosol. 5-Methyltetrahydrofolate:L-homocysteine S-methyltransferase (EC 2.1.1.13), encoded by GBBCGM_17485.
- methylthioribose-1-phosphate <=> methylthioribulose-1-phosphate in the cytosol. 5-Methylthio-5-deoxy-D-ribose-1-phosphate ketol-isomerase (EC 5.3.1.23), encoded by GBBCGM_11340.
- 2-Oxoglutarate + L-Cysteine <=> L-Glutamate + Mercaptopyruvate in the cytosol. L-Cysteine:2-oxoglutarate aminotransferase (EC 2.6.1.1, 2.6.1.3), encoded by GBBCGM_13845 or GBBCGM_13915 or GBBCGM_16370 or GBBCGM_16795 or GBBCGM_18205.
- 2-Oxoglutarate + L-Cysteate <=> L-Glutamate + 3-Sulfopyruvate in the cytosol. L-Cysteate:2-oxoglutarate aminotransferase (EC 2.6.1.1), encoded by GBBCGM_13845 or GBBCGM_13915 or GBBCGM_16370 or GBBCGM_16795 or GBBCGM_18205.
- H2O + S-Adenosyl-homocysteine => Homocysteine + Adenosine in the cytosol. S-Adenosyl-L-homocysteine hydrolase (EC 3.3.1.1), encoded by GBBCGM_07255.
- Pyruvate + H2S2O3 => Sulfite + Mercaptopyruvate in the cytosol. 3-Mercaptopyruvate:cyanide sulfurtransferase (EC 2.8.1.2), no gene assigned.
- Acetyl-CoA + L-Homoserine => CoA + O-Acetyl-L-homoserine in the cytosol. Acetyl-CoA:L-homoserine O-acetyltransferase (EC 2.3.1.31), no gene assigned.

Genes: GBBCGM_00715, GBBCGM_11340, GBBCGM_10530, GBBCGM_11330, GBBCGM_13845, GBBCGM_13915, GBBCGM_16370, GBBCGM_16795, GBBCGM_18205, GBBCGM_01600, GBBCGM_03025, GBBCGM_17485, GBBCGM_07255, GBBCGM_00720

Subsystem: Cysteine and methionine metabolism